De Novo Triacylglycerol Biosynthesis TG(18:4(6Z,9Z,12Z,15Z)/20:1(11Z)/20:2(11Z,14Z)) (SMP0091321, PW092341)

Organism: Rattus norvegicus
Category: Metabolite Pathway / Metabolic

Summary:
A triglyceride (TG, triacylglycerol, TAG, or triacylglyceride) is an ester derived from glycerol and three fatty acids. Triglycerides are the main constituents of body fat in humans and other animals, as well as vegetable fat. They are also present in the blood to enable the bidirectional transference of adipose fat and blood glucose from the liver, and are a major component of human skin oils (Wikipedia). De novo biosynthesis of triglycerides is also known as the phosphatidic acid pathway, and it is mainly associated with the liver and adipose tissue. All membrane-localized enzymes are coloured dark green in the image. First, dihydroxyacetone phosphate (or glycerone phosphate) from glycolysis is used by the cytosolic enzyme glycerol-3-phosphate dehydrogenase [NAD(+)] to synthesize sn-glycerol 3-phosphate. Second, the mitochondrial outer membrane enzyme glycerol-3-phosphate acyltransferase esterifies an acyl-group to the sn-1 position of sn-glycerol 3-phosphate to form 1-acyl-sn-glycerol 3-phosphate (lysophosphatidic acid or LPA). The next three steps are localized to the endoplasmic reticulum membrane. The enzyme 1-acyl-sn-glycerol-3-phosphate acyltransferase converts LPA into phosphatidic acid (1,2-diacyl-sn-glycerol 3-phosphate) by esterifying an acyl-group to the sn-2 position of the glycerol backbone. Next, magnesium-dependent phosphatidate phosphatase catalyzes the conversion of phosphatidic acid into diacylglycerol. Last, the enzyme diacylglycerol O-acyltransferase synthesizes triacylglycerol from diacylglycerol and a fatty acyl-CoA.

Reactions:
1. NADH + Dihydroxyacetone phosphate + Hydrogen Ion => NAD + Glycerol 3-phosphate; catalysed by Glycerol-3-phosphate dehydrogenase [NAD(+)], cytoplasmic (Gpd1l)
2. Glycerol 3-phosphate + Stearidonoyl-CoA => Coenzyme A + LPA(18:4(6Z,9Z,12Z,15Z)/0:0); catalysed by Glycerol-3-phosphate acyltransferase 2, mitochondrial (Gpat2)
3. Transport: LPA(18:4(6Z,9Z,12Z,15Z)/0:0) [Mitochondrial Outer Membrane] => LPA(18:4(6Z,9Z,12Z,15Z)/0:0) [Endoplasmic Reticulum Membrane]
4. Gondoyl-CoA + LPA(18:4(6Z,9Z,12Z,15Z)/0:0) => Coenzyme A + PA(18:4(6Z,9Z,12Z,15Z)/20:1(11Z)); catalysed by 1-acylglycerol-3-phosphate O-acyltransferase 1
5. Water + PA(18:4(6Z,9Z,12Z,15Z)/20:1(11Z)) => DG(18:4(6Z,9Z,12Z,15Z)/20:1(11Z)/0:0) + Phosphate; catalysed by Lipin 2
6. DG(18:4(6Z,9Z,12Z,15Z)/20:1(11Z)/0:0) + Eicosadienoyl-CoA => Coenzyme A + TG(18:4(6Z,9Z,12Z,15Z)/20:1(11Z)/20:2(11Z,14Z)); catalysed by Diacylglycerol O-acyltransferase (Dgat1)

Linked pathways:
Glycolysis via Dihydroxyacetone phosphate

Proteins:
Glycerol-3-phosphate dehydrogenase [NAD(+)] (Gpd1l, D3ZAP9); Glycerol-3-phosphate acyltransferase 2, mitochondrial (Gpat2, D3ZI76); 1-acylglycerol-3-phosphate O-acyltransferase 1; Lipin 2; Diacylglycerol O-acyltransferase 1 (Dgat1, Q9ERM3)

Metabolites:
Coenzyme A; DG(18:4(6Z,9Z,12Z,15Z)/20:1(11Z)/0:0); Dihydroxyacetone phosphate; Eicosadienoyl-CoA; Glycerol 3-phosphate; Gondoyl-CoA; Hydrogen Ion; LPA(18:4(6Z,9Z,12Z,15Z)/0:0); NAD; NADH; PA(18:4(6Z,9Z,12Z,15Z)/20:1(11Z)); Phosphate; Stearidonoyl-CoA; TG(18:4(6Z,9Z,12Z,15Z)/20:1(11Z)/20:2(11Z,14Z)); Water

References:
PMID 15057822, PMID 22673903